One subsystem of Prokaryote_Universal (emmamglass/reconstructor), a genome-scale metabolic model of an organism or community that the file does not name: 13 reactions.
The model file names no subsystems; reactions are grouped by the subsystem or pathway that their identifiers have in BiGG, VMH, KEGG or MetaCyc, so a group may be only a fragment of its pathway.

reaction | equation | compartment | EC | gene rule | PMID
rxn11523 | 3beta,5beta-Ketodiol => 2 H+ + Diketol | cytosol | - | - | -
Farnesyl Diphosphate Diphosphatase | H2O + Farnesyldiphosphate <=> PPi + H+ + Farnesol | cytosol | 3.1.7.1 | - | -
rxn11531 | Farnesol <=> 2 H+ + Farnesal | cytosol | - | - | -
rxn11534 | NADPH + O2 + H+ + Methyl farnesoate => H2O + NADP + Juvenile hormone III | cytosol | 1.14.13.- | - | -
juvenile hormone III acylhydrolase | H2O + Juvenile hormone III <=> H+ + Methanol + Juvenile hormone III acid | cytosol | 3.1.1.59 | - | -
rxn11536 | H2O + (10S)-Juvenile hormone III diol <=> H+ + Methanol + (10S)-Juvenile hormone III acid diol | cytosol | 3.1.1.59 | - | -
rxn11538 | (10S)-Juvenile hormone III acid diol => H2O + Juvenile hormone III acid | cytosol | - | - | -
rxn11537 | S-Adenosyl-L-methionine + Juvenile hormone III acid <=> S-Adenosyl-homocysteine + Juvenile hormone III | cytosol | 2.1.1.- | - | -
rxn11539 | (10S)-Juvenile hormone III diol => H2O + Juvenile hormone III | cytosol | - | - | -
rxn11540 | ATP + (10S)-Juvenile hormone III diol <=> ADP + H+ + (10S)-Juvenile hormone III diol phosphate | cytosol | - | - | -
Ecdysone:oxygen 3-oxidoreductase | O2 + Ecdysone => H2O2 + 3-Dehydroecdysone | cytosol | 1.1.3.16 | - | -
rxn11526 | NADH + H+ + 3-Dehydroecdysone <=> NAD + 3-Epiecdysone | cytosol | 1.1.1.- | - | -
rxn11527 | NADH + H+ + 3-Dehydroecdysone <=> NAD + Ecdysone | cytosol | 1.1.1.- | - | -

Subsystem: Insect hormone biosynthesis